A KEGG organism pathway
Organism: Marinomonas sp. THO17 (Prokaryotes > Bacteria > other Gammaproteobacteria > Marinomonas)
Derived from the reference map by orthology, which does not show that the pathway is active here.
Only part of this genome's gene assignments is listed here.

Genes:
* sbcB (THO17_02080): exodeoxyribonuclease I [K01141; EC 3.1.11.1]
* ligA (THO17_14420): DNA ligase (NAD+) [K01972; EC 6.5.1.2]
* dnaE (THO17_32090): DNA polymerase III subunit alpha [K02337; EC 2.7.7.7]
* dnaN (THO17_22890): DNA polymerase III subunit beta [K02338; EC 2.7.7.7]
* holA (THO17_10970): DNA polymerase III subunit delta [K02340; EC 2.7.7.7]
* dnaQ (THO17_00420): DNA polymerase III subunit epsilon [K02342; EC 2.7.7.7]
* THO17_23940: 3'-5' exonuclease [K02342; EC 2.7.7.7]
* THO17_27970: exonuclease domain-containing protein [K02342; EC 2.7.7.7]
* dnaX (THO17_06970): DNA polymerase III subunit gamma/tau [K02343; EC 2.7.7.7]
* mutS (THO17_16320): DNA mismatch repair protein MutS [K03555]
* mutL (THO17_07780): DNA mismatch repair protein MutL [K03572]
* xseA (THO17_16030): exodeoxyribonuclease VII large subunit [K03601; EC 3.1.11.6]
* THO17_31200: exodeoxyribonuclease VII small subunit [K03602; EC 3.1.11.6]
* THO17_05820: ATP-dependent helicase [K03657; EC 5.6.2.4]
* uvrD (THO17_23200): DNA helicase II [K03657; EC 5.6.2.4]
* recJ (THO17_16560): single-stranded-DNA-specific exonuclease [K07462; EC 3.1.-.-]

The pathway described above: Mismatch repair - Marinomonas sp. THO17
KEGG pathway math03430
Class: Genetic Information Processing > Replication and repair

DNA mismatch repair (MMR) is a highly conserved biological pathway that plays a key role in maintaining genomic stability. MMR corrects DNA mismatches generated during DNA replication, thereby preventing mutations from becoming permanent in dividing cells. MMR also suppresses homologous recombination and was recently shown to play a role in DNA damage signaling. Defects in MMR are associated with genome-wide instability, predisposition to certain types of cancer including HNPCC, resistance to certain chemotherapeutic agents, and abnormalities in meiosis and sterility in mammalian systems. The Escherichia coli MMR pathway has been extensively studied and is well characterized. In E. coli, the mismatch-activated MutS-MutL-ATP complex licenses MutH to incise the nearest unmethylated GATC sequence. UvrD and an exonuclease generate a gap. This gap is filled by pol III and DNA ligase. The GATC sites are then methylated by Dam. Several human MMR proteins have been identified based on their homology to E. coli MMR proteins. These include human homologs of MutS and MutL. Although E. coli MutS and MutL proteins are homodimers, human MutS and MutL homologs are heterodimers. The role of hemimethylated dGATC sites as a signal for strand discrimination is not conserved from E. coli to human. Human MMR is presumed to be nick-directed in vivo, and is thought to discriminate daughter and template strands using a strand-specific nick.
